(S)-propane-1,2-diol degradation in an organism or community that the file does not name
Subsystem of filtered-Reactions.tbl (DriesClose/Validation-PaRMMoSaHN), a genome-scale metabolic model of an organism or community that the file does not name. It holds 20 reactions and 8 genes.

1. Ethanol:NAD+ oxidoreductase, EC 1.1.1.1
   NAD + Ethanol <-> H+ + NADH + Acetaldehyde  (cytosol)
   Genes: KDHFCO_12640

2. Glycerol:NAD+ oxidoreductase, EC 1.1.1.1
   NAD + Glycerol <-> H+ + NADH + D-Glyceraldehyde  (cytosol)
   Genes: KDHFCO_01455 or KDHFCO_01865 or KDHFCO_06540 or KDHFCO_10675 or KDHFCO_12640

3. Retinol:NAD+ oxidoreductase, EC 1.1.1.1
   NAD + Retinol <-> H+ + NADH + Retinal  (cytosol)
   Genes: KDHFCO_12640

4. Propane-1,3-diol:NAD+ 1-oxidoreductase, EC 1.1.1.1
   H+ + NADH + Propanal <-> NAD + Optal  (cytosol)
   Genes: KDHFCO_12640

5. Phenylethylalcohol:NAD+ oxidoreductase, EC 1.1.1.1
   NAD + 2-phenylethanol <-> H+ + NADH + alpha-Tolualdehyde  (cytosol)
   Genes: KDHFCO_12640

6. ATP:branched-chain-fatty-acid 1-phosphotransferase, EC 2.7.2.7, 2.7.2.1, 2.7.2.15, 2.7.2.14
   H+ + ATP + Isobutyrate <-> ADP + 2-Methylpropionyl phosphate  (cytosol)
   Genes: KDHFCO_11885 or KDHFCO_11890

7. 4-Hydroxyphenylethanol:NAD+ oxidoreductase, EC 1.1.1.1
   NAD + Tyrosol <-> H+ + NADH + 4-Hydroxyphenylacetaldehyde  (cytosol)
   Genes: KDHFCO_12640

8. rxn03282, EC 1.1.1.1
   NAD + 5beta-Cholestane-3alpha,7alpha,26-triol <-> H+ + NADH + 3alpha,7alpha-Dihydroxy-5beta-cholestan-26-al  (cytosol)
   Genes: KDHFCO_12640

9. 3,4-Dihydroxyphenylethyleneglycol:NAD+ oxidoreductase, EC 1.1.1.1
   NAD + 3,4-Dihydroxyphenylethyleneglycol <-> H+ + NADH + 3,4-Dihydroxymandelaldehyde  (cytosol)
   Genes: KDHFCO_12640

10. 3-Methylbutanol:NAD(P) oxidoreductase, EC 1.1.1.1
   NAD + Isoamyl alcohol <-> H+ + NADH + 3-Methylbutanal  (cytosol)
   Genes: KDHFCO_12640

11. 1-hydroxymethylnaphthalene:NAD+ oxidoreductase, EC 1.1.1.1
   NAD + 1-Naphthalenemethanol <-> H+ + NADH + 1-Naphthaldehyde  (cytosol)
   Genes: KDHFCO_12640

12. (2-naphthyl)methanol:NAD+ oxidoreductase, EC 1.1.1.1
   NAD + (2-Naphthyl)methanol <-> H+ + NADH + 2-Naphthaldehyde  (cytosol)
   Genes: KDHFCO_12640

13. Trichloroethanol:NAD+ oxidoreductase, EC 1.1.1.1
   H+ + NADH + Chloral hydrate -> H2O + NAD + Trichloroethanol  (cytosol)
   Genes: KDHFCO_12640

14. propanal:NAD+ oxidoreductase (CoA-acylating), EC 1.2.1.87
   NAD + CoA + Propanal <-> H+ + NADH + Propionyl-CoA  (cytosol)
   Genes: KDHFCO_12640

15. propanoyl-CoA:phosphate propanoyltransferase, EC 2.3.1.222
   Phosphate + Propionyl-CoA <-> CoA + Propionyl phosphate  (cytosol)
   Genes: KDHFCO_04030

16. alcophosphamide:NAD+ oxidoreductase, EC 1.1.1.1
   H+ + NADH + Aldophosphamide <-> NAD + Alcophosphamide  (cytosol)
   Genes: KDHFCO_12640

17. 2-phenyl-1,3-propanediol monocarbamate:NAD+ oxidoreductase, EC 1.1.1.1
   NAD + 2-Phenyl-1,3-propanediol monocarbamate <-> H+ + NADH + 3-Carbamoyl-2-phenylpropionaldehyde  (cytosol)
   Genes: KDHFCO_12640

18. 4-hydroxy-5-phenyltetrahydro-1,3-oxazin-2-one:NAD+ oxidoreductase, EC 1.1.1.1
   NAD + 4-Hydroxy-5-phenyltetrahydro-1,3-oxazin-2-one <-> H+ + NADH + 5-Phenyl-1,3-oxazinane-2,4-dione  (cytosol)
   Genes: KDHFCO_12640

19. trans-3-Chloro-2-propene-1-ol:NAD+ oxidoreductase, EC 1.1.1.1
   NAD + trans-3-Chloro-2-propene-1-ol <-> H+ + NADH + 3-Chloroallyl aldehyde  (cytosol)
   Genes: KDHFCO_12640

20. cis-3-Chloro-2-propene-1-ol:NAD+ oxidoreductase, EC 1.1.1.1
   NAD + cis-3-Chloro-2-propene-1-ol <-> H+ + NADH + cis-3-Chloroallyl aldehyde  (cytosol)
   Genes: KDHFCO_12640